One subsystem of CreolePotato (oquinterol/GEMs-Phureja-Creole), a genome-scale metabolic model of an organism or community that the file does not name: 3 reactions.
The model file names no subsystems; reactions are grouped by the subsystem or pathway that their identifiers have in BiGG, VMH, KEGG or MetaCyc, so a group may be only a fragment of its pathway.

1. CisAconEquiv
   cis-Aconitate [d0] <-> cis-Aconitate [cytosol]

2. CisAconEquiv
   cis-Aconitate [m0] <-> cis-Aconitate [cytosol]

3. CisAconEquiv
   cis-Aconitate [compartment x0] <-> cis-Aconitate [cytosol]

Subsystem: itaconate biosynthesis I